# Cardiolipin Biosynthesis CL(20:4(5Z,8Z,11Z,14Z)/16:1(9Z)/20:4(5Z,8Z,11Z,14Z)/18:1(11Z)) (SMP0072011, PW073027)

Organism: Mus musculus
Category: Metabolic

## Steps
1. NADH + Dihydroxyacetone phosphate + Hydrogen Ion => NAD + Glycerol 3-phosphate; enzyme: Glycerol-3-phosphate dehydrogenase [NAD(+)], cytoplasmic (Gpd1)
2. Arachidonyl-CoA + Glycerol 3-phosphate => Coenzyme A + LPA(20:4(5Z,8Z,11Z,14Z)/0:0); enzyme: Glycerol-3-phosphate acyltransferase 1, mitochondrial (Gpam)
3. LPA(20:4(5Z,8Z,11Z,14Z)/0:0) + Palmitoleyl-CoA => Coenzyme A + PA(20:4(5Z,8Z,11Z,14Z)/16:1(9Z)); enzyme: 1-acyl-sn-glycerol-3-phosphate acyltransferase epsilon (Agpat5)
4. Transport: PA(20:4(5Z,8Z,11Z,14Z)/16:1(9Z)) [Mitochondrial Outer Membrane] => PA(20:4(5Z,8Z,11Z,14Z)/16:1(9Z)) [Mitochondrial Inner Membrane]
5. Cytidine triphosphate + PA(20:4(5Z,8Z,11Z,14Z)/16:1(9Z)) => Pyrophosphate + CDP-DG(20:4(5Z,8Z,11Z,14Z)/16:1(9Z)); enzyme: Phosphatidate cytidylyltransferase 2 (Cds2); EC 2.7.7.41
6. Glycerol 3-phosphate + CDP-DG(20:4(5Z,8Z,11Z,14Z)/16:1(9Z)) => Cytidine monophosphate + PGP(20:4(5Z,8Z,11Z,14Z)/16:1(9Z)); enzyme: CDP-diacylglycerol--glycerol-3-phosphate 3-phosphatidyltransferase, mitochondrial (Pgs1); EC 2.7.8.5
7. Water + PGP(20:4(5Z,8Z,11Z,14Z)/16:1(9Z)) => PG(20:4(5Z,8Z,11Z,14Z)/16:1(9Z)) + Phosphate; enzyme: Phosphatidylglycerophosphatase and protein-tyrosine phosphatase 1 (Ptpmt1)
8. CDP-DG(20:4(5Z,8Z,11Z,14Z)/18:1(11Z)) + PG(20:4(5Z,8Z,11Z,14Z)/16:1(9Z)) => Cytidine monophosphate + CL(20:4(5Z,8Z,11Z,14Z)/16:1(9Z)/20:4(5Z,8Z,11Z,14Z)/18:1(11Z)); enzyme: Cardiolipin synthase (CMP-forming) (Crls1)

## Linked pathways
Glycolysis via Dihydroxyacetone phosphate

## Proteins
Glycerol-3-phosphate acyltransferase 1, mitochondrial (Gpam, Q61586); Phosphatidylglycerophosphatase and protein-tyrosine phosphatase 1 (Ptpmt1, Q66GT5); CDP-diacylglycerol--glycerol-3-phosphate 3-phosphatidyltransferase, mitochondrial (Pgs1, Q8BHF7); Phosphatidate cytidylyltransferase 2 (Cds2, Q99L43); 1-acyl-sn-glycerol-3-phosphate acyltransferase epsilon (Agpat5, Q9D1E8); Cardiolipin synthase (CMP-forming) (Crls1, Q80ZM8); Glycerol-3-phosphate dehydrogenase [NAD(+)], cytoplasmic (Gpd1, P13707)

## Metabolites
Arachidonyl-CoA; CDP-DG(20:4(5Z,8Z,11Z,14Z)/16:1(9Z)); CDP-DG(20:4(5Z,8Z,11Z,14Z)/18:1(11Z)); CL(20:4(5Z,8Z,11Z,14Z)/16:1(9Z)/20:4(5Z,8Z,11Z,14Z)/18:1(11Z)); Coenzyme A; Cytidine monophosphate; Cytidine triphosphate; Dihydroxyacetone phosphate; Glycerol 3-phosphate; Hydrogen Ion; LPA(20:4(5Z,8Z,11Z,14Z)/0:0); NAD; NADH; PA(20:4(5Z,8Z,11Z,14Z)/16:1(9Z)); PG(20:4(5Z,8Z,11Z,14Z)/16:1(9Z)); PGP(20:4(5Z,8Z,11Z,14Z)/16:1(9Z)); Palmitoleyl-CoA; Phosphate; Pyrophosphate; Water

## Summary
Cardiolipin (CL) is an important component of the inner mitochondrial membrane where it constitutes about 20% of the total lipid composition. It is essential for the optimal function of numerous enzymes that are involved in mitochondrial energy metabolism (Wikipedia). Cardiolipin biosynthesis occurs mainly in the mitochondria, but there also exists an alternative synthesis route for CDP-diacylglycerol that takes place in the endoplasmic reticulum. This second route may supplement this pathway. All membrane-localized enzymes are coloured dark green in the image. First, dihydroxyacetone phosphate (or glycerone phosphate) from glycolysis is used by the cytosolic enzyme glycerol-3-phosphate dehydrogenase [NAD(+)] to synthesize sn-glycerol 3-phosphate. Second, the mitochondrial outer membrane enzyme glycerol-3-phosphate acyltransferase esterifies an acyl-group to the sn-1 position of sn-glycerol 3-phosphate to form 1-acyl-sn-glycerol 3-phosphate (lysophosphatidic acid or LPA). Third, the enzyme 1-acyl-sn-glycerol-3-phosphate acyltransferase converts LPA into phosphatidic acid (PA or 1,2-diacyl-sn-glycerol 3-phosphate) by esterifying an acyl-group to the sn-2 position of the glycerol backbone. PA is then transferred to the inner mitochondrial membrane to continue cardiolipin synthesis. Fourth, magnesium-dependent phosphatidate cytidylyltransferase catalyzes the conversion of PA into CDP-diacylglycerol. Fifth, CDP-diacylglycerol--glycerol-3-phosphate 3-phosphatidyltransferase synthesizes phosphatidylglycerophosphate (PGP). Sixth, phosphatidylglycerophosphatase and protein-tyrosine phosphatase dephosphorylates PGP to form phosphatidylglycerol (PG). Last, cardiolipin synthase catalyzes the synthesis of cardiolipin by transferring a phosphatidyl group from a second CDP-diacylglycerol to PG. It requires a divalent metal cation cofactor.